Glycolysis / Gluconeogenesis in an organism or community that the file does not name
Subsystem of Model Exported from COBRA Toolbox (emilpaulitz/PCM), a genome-scale metabolic model of an organism or community that the file does not name. It holds 22 reactions and 12 genes.

1. rxn00544 (R00755), EC 4.1.1.1
   ThPP, Thiamine pyrophosphate + Acetaldehyde + 0.447453 prot_standard → 2-(alpha-Hydroxyethyl)thiamine diphosphate  (chloroplast)
   Note: Evidence and GPR from Uniprot or BRENDA

2. Pyr kinase (PyrK_h_EXP_1), EC 2.7.1.40
   Adenosine 5-diphosphate + Phosphoenolpyruvate + H+, proton + 0.00453487 prot_G00114 + 0.00471191 prot_G00840 → Adenosine 5-triphosphate + Pyruvate  (chloroplast)
   Genes: ATZin9_1G38770 and ATZin9_3G32120

3. ATP:pyruvate,water phosphotransferase (R00199), EC 2.7.9.2
   H2O, water + Adenosine 5-triphosphate + Pyruvate + 0.447453 prot_standard → Adenosine 5-monophosphate + Orthophosphate + Phosphoenolpyruvate + 2 H+, proton  (chloroplast)
   Note: Evidence and GPR from Uniprot or BRENDA

4. Pyr kinase (PyrK_h_EXP_2), EC 2.7.1.40
   Adenosine 5-diphosphate + Phosphoenolpyruvate + H+, proton + 0.00471191 prot_G00840 + 0.00459929 prot_G01240 → Adenosine 5-triphosphate + Pyruvate  (chloroplast)
   Genes: ATZin9_3G32120 and ATZin9_5G51410

5. ATP:D-fructose-6-phosphate 1-phosphotransferase (R00756_EXP_1), EC 2.7.1.11
   Adenosine 5-triphosphate + H+, proton + D-Fructose 6-phosphate + 0.22662 prot_G00419 → Adenosine 5-diphosphate + Fructose 1,6-bisphosphate  (chloroplast)
   Genes: ATZin9_2G23370

6. ATP:D-fructose-6-phosphate 1-phosphotransferase (R00756_EXP_2), EC 2.7.1.11
   Adenosine 5-triphosphate + H+, proton + D-Fructose 6-phosphate + 0.226847 prot_G01424 → Adenosine 5-diphosphate + Fructose 1,6-bisphosphate  (chloroplast)
   Genes: ATZin9_5G59760

7. pyruvate:pyruvate acetaldehydetransferase (decarboxylating); (R00006), EC 2.2.1.6
   2 Pyruvate + H+, proton + 1.04413 prot_G00907 → 2-Acetolactate + CO2, carbon dioxide  (chloroplast)
   Genes: ATZin9_3G44090

8. 2-phospho-D-glycerate hydro-lyase (phosphoenolpyruvate-forming) (reversible) (R00658_REV), EC 4.2.1.11
   H2O, water + Phosphoenolpyruvate + 0.34968 prot_G00121 → 2-Phosphoglycerate  (chloroplast)
   Genes: ATZin9_1G65890

9. 2-phospho-D-glycerate hydro-lyase (phosphoenolpyruvate-forming) (R00658), EC 4.2.1.11
   2-Phosphoglycerate + 0.0517983 prot_G00121 → H2O, water + Phosphoenolpyruvate  (chloroplast)
   Genes: ATZin9_1G65890

10. acetaldehyde:NAD+ oxidoreductase (R00710), EC 1.2.1.3, 1.2.1.5
   H2O, water + Acetaldehyde + NAD+ + 0.0696447 prot_Q8W033 → Acetate + NADH + 2 H+, proton  (chloroplast)
   Genes: At4g34240
   Note: Imported from aragem model, gpr from Uniprot

11. alpha-D-Glucose 1-phosphate 1,6-phosphomutase (R00959), EC 5.4.2.2
   2 H+, proton + Glucose 1-phosphate + 0.116747 prot_G01260 → alpha-D-Glucose 6-phosphate  (chloroplast)
   Genes: ATZin9_5G50290

12. alpha-D-Glucose 1-phosphate 1,6-phosphomutase (reversible) (R00959_REV), EC 5.4.2.2
   alpha-D-Glucose 6-phosphate + 0.0396001 prot_G01260 → 2 H+, proton + Glucose 1-phosphate  (chloroplast)
   Genes: ATZin9_5G50290

13. acetaldehyde:NADP+ oxidoreductase (R00711), EC 1.2.1.4, 1.2.1.5
   H2O, water + NADP+ + Acetaldehyde + 0.447453 prot_standard → Acetate + NADPH + 2 H+, proton  (chloroplast)
   Note: Imported from aragem model, gpr from Uniprot

14. D-glyceraldehyde 3-phosphate:NADP+ oxidoreductase (R01058), EC 1.2.1.9, 1.2.1.90
   H2O, water + NADP+ + Glyceraldehyde 3-phosphate + 0.447453 prot_standard → NADPH + 2 H+, proton + 3-Phosphoglycerate  (chloroplast)
   Note: Imported from aragem model, gpr from Uniprot

15. D-phosphoglycerate 2,3-phosphomutase (reversible) (R01518_REV_EXP_1), EC 5.4.2.11, 5.4.2.12
   3-Phosphoglycerate + 0.0163716 prot_G00215 → 2-Phosphoglycerate  (chloroplast)
   Genes: ATZin9_1G30470

16. D-phosphoglycerate 2,3-phosphomutase (R01518_EXP_1), EC 5.4.2.11, 5.4.2.12
   2-Phosphoglycerate + 0.00271155 prot_G00215 → 3-Phosphoglycerate  (chloroplast)
   Genes: ATZin9_1G30470

17. D-phosphoglycerate 2,3-phosphomutase (reversible) (R01518_REV_EXP_2), EC 5.4.2.11, 5.4.2.12
   3-Phosphoglycerate + 0.016358 prot_G00272 → 2-Phosphoglycerate  (chloroplast)
   Genes: ATZin9_1G69670

18. D-phosphoglycerate 2,3-phosphomutase (R01518_EXP_2), EC 5.4.2.11, 5.4.2.12
   2-Phosphoglycerate + 0.00270929 prot_G00272 → 3-Phosphoglycerate  (chloroplast)
   Genes: ATZin9_1G69670

19. D-glyceraldehyde-3-phosphate aldose-ketose-isomerase (R01015), EC 5.3.1.1
   Glyceraldehyde 3-phosphate + 0.00227774 prot_G00586 → glycerone phosphate  (chloroplast)
   Genes: ATZin9_2G22250

20. D-glyceraldehyde-3-phosphate aldose-ketose-isomerase (reversible) (R01015_REV), EC 5.3.1.1
   glycerone phosphate + 0.00711163 prot_G00586 → Glyceraldehyde 3-phosphate  (chloroplast)
   Genes: ATZin9_2G22250

21. D-glucose 1-epimerase (R01602), EC 5.1.3.3
   alpha-D-Glucose + 0.447453 prot_standard → beta-D-Glucose  (chloroplast)
   Note: Evidence and GPR from Uniprot or BRENDA

22. D-glucose 1-epimerase (reversible) (R01602_REV), EC 5.1.3.3
   beta-D-Glucose + 0.447453 prot_standard → alpha-D-Glucose  (chloroplast)
   Note: Evidence and GPR from Uniprot or BRENDA